Tryptophan metabolism in Methylomonas koyamae
Subsystem of 08_mko_complete_model_V1 (xinlia/BuildGEM), a genome-scale metabolic model of Methylomonas koyamae. It holds 3 reactions.
The model file names no subsystems; reactions are grouped by the subsystem or pathway that their identifiers have in BiGG, VMH, KEGG or MetaCyc, so a group may be only a fragment of its pathway.

reaction | equation | compartment | EC | gene rule | PMID
3-Hydroxykynurenamine:oxygen oxidoreductase(deaminating)(flavin-containing) | 3-Hydroxykynurenamine + O2 => 4,8-Dihydroxyquinoline + Hydrogen peroxide + Ammonium | cytosol | 1.4.3.4 | - | -
5-Hydroxytryptamine:oxygen oxidoreductase(deaminating)(flavin-containing) | Serotonin + H2O + O2 => 5-Hydroxyindoleacetaldehyde + Hydrogen peroxide + Ammonium | cytosol | 1.4.3.21, 1.4.3.22, 1.4.3.4 | - | -
Tryptamine:oxygen oxidoreductase(deaminating)(flavin-containing) | Tryptamine cytosol + H2O + O2 => Indole 3 acetaldehyde + Hydrogen peroxide + Ammonium | cytosol | 1.4.3.21, 1.4.3.22, 1.4.3.4, 1.4.3.5, 1.4.3.6, 1.5.3.17 | - | -